# Carbon metabolism - Puma concolor (puma)
KEGG pathway pcoo01200
Organism: Puma concolor (puma) (Eukaryotes > Animals > Mammals > Carnivora)
The steps and any description are KEGG's general ones. This genome's genes are matched to them by orthology.
Class: Pathway map

Carbon metabolism is the most basic aspect of life. This map presents an overall view of central carbon metabolism, where the number of carbons is shown for each compound denoted by a circle, excluding a cofactor (CoA, CoM, THF, or THMPT) that is replaced by an asterisk. The map contains carbon utilization pathways of glycolysis (map00010), pentose phosphate pathway (map00030), and citrate cycle (map00020), and six known carbon fixation pathways (map00710 and map00720) as well as some pathways of methane metabolism (map00680). The six carbon fixation pathways are: (1) reductive pentose phosphate cycle (Calvin cycle) in plants and cyanobacteria that perform oxygenic photosynthesis, (2) reductive citrate cycle in photosynthetic green sulfur bacteria and some chemolithoautotrophs, (3) 3-hydroxypropionate bi-cycle in photosynthetic green nonsulfur bacteria, two variants of 4-hydroxybutyrate pathways in Crenarchaeota called (4) hydroxypropionate-hydroxybutyrate cycle and (5) dicarboxylate-hydroxybutyrate cycle, and (6) reductive acetyl-CoA pathway in methanogenic bacteria.

Glycolysis (Embden-Meyerhof pathway), glucose => pyruvate (module M00001, complete in this genome)
(1) alpha-D-Glucose => alpha-D-Glucose 6-phosphate. ATP + alpha-D-Glucose <=> ADP + alpha-D-Glucose 6-phosphate (R01786, EC 2.7.1.1). Catalysed by hexokinase: HKDC1 (112854256), HK1 (112854661), HK3 (112860292), HK2 (112869712). Alternatively: alpha-D-Glucose + ADP <=> alpha-D-Glucose 6-phosphate + AMP (R09085, EC 2.7.1.147). Catalysed by ADP-dependent glucokinase: ADPGK (112856368).
(2) alpha-D-Glucose 6-phosphate <=> D-Fructose 6-phosphate (R13199, EC 5.3.1.9). Catalysed by glucose-6-phosphate isomerase: GPI (112850683).
(3) D-Fructose 6-phosphate => D-Fructose 1,6-bisphosphate. ATP + D-Fructose 6-phosphate <=> ADP + D-Fructose 1,6-bisphosphate (R00756, EC 2.7.1.11). Catalysed by 6-phosphofructokinase 1: PFKL (112849426), PFKM (112867258), PFKP (112868005).
(4) D-Fructose 1,6-bisphosphate <=> Glycerone phosphate + D-Glyceraldehyde 3-phosphate (R01068, EC 4.1.2.13). Catalysed by fructose-bisphosphate aldolase, class I: ALDOC (112854660), ALDOA (112856372), ALDOB (112864387).
(5) Glycerone phosphate <=> D-Glyceraldehyde 3-phosphate. D-Glyceraldehyde 3-phosphate <=> Glycerone phosphate (R01015, EC 5.3.1.1). Catalysed by triosephosphate isomerase (TIM): TPI1 (112867902).
(6) D-Glyceraldehyde 3-phosphate <=> 3-Phospho-D-glyceroyl phosphate. D-Glyceraldehyde 3-phosphate + Orthophosphate + NAD+ <=> 3-Phospho-D-glyceroyl phosphate + NADH + H+ (R01061, EC 1.2.1.12). Catalysed by glyceraldehyde 3-phosphate dehydrogenase (phosphorylating): 112854162, 112854285, 112867909.
(7) 3-Phospho-D-glyceroyl phosphate <=> 3-Phospho-D-glycerate. ATP + 3-Phospho-D-glycerate <=> ADP + 3-Phospho-D-glyceroyl phosphate (R01512, EC 2.7.2.3). Catalysed by phosphoglycerate kinase: PGK2 (112862448), PGK1 (112871007).
(8) 3-Phospho-D-glycerate <=> 2-Phospho-D-glycerate. 2-Phospho-D-glycerate <=> 3-Phospho-D-glycerate (R01518, EC 5.4.2.11). Catalysed by 2,3-bisphosphoglycerate-dependent phosphoglycerate mutase: PGAM1 (112854889), PGAM2 (112860101).
(9) 2-Phospho-D-glycerate <=> Phosphoenolpyruvate. 2-Phospho-D-glycerate <=> Phosphoenolpyruvate + H2O (R00658, EC 4.2.1.11). Catalysed by enolase 1/2/3: ENO3 (112857152), ENO2 (112867901), ENO1 (112871814); enolase 4: ENO4 (112854719).
(10) Phosphoenolpyruvate => Pyruvate. ATP + Pyruvate <=> ADP + Phosphoenolpyruvate (R00200, EC 2.7.1.40). Catalysed by pyruvate kinase: PKM (112855403); pyruvate kinase isozymes R/L: PKLR (112851705).

Citrate cycle (TCA cycle, Krebs cycle) (module M00009, complete in this genome)
(1) Acetyl-CoA + Oxaloacetate <=> Citrate. Citrate + CoA <=> Acetyl-CoA + H2O + Oxaloacetate (R00351, EC 2.3.3.1). Catalysed by citrate synthase: CS (112863661).
(2) Citrate => Isocitrate. Citrate <=> cis-Aconitate + H2O (R01325, EC 4.2.1.3). Catalysed by aconitate hydratase: ACO2 (112863945), ACO1 (112871835). Then: Isocitrate <=> cis-Aconitate + H2O (R01900, EC 4.2.1.3). Catalysed by aconitate hydratase: ACO2, ACO1. Alternatively: Citrate <=> Isocitrate (R01324, EC 4.2.1.3). Catalysed by aconitate hydratase: ACO2, ACO1.
(3) Isocitrate => 2-Oxoglutarate. Isocitrate + NADP+ <=> Oxalosuccinate + NADPH + H+ (R01899, EC 1.1.1.42). Catalysed by isocitrate dehydrogenase: IDH1 (112848784), IDH2 (112855372). Then: Oxalosuccinate <=> 2-Oxoglutarate + CO2 (R00268, EC 1.1.1.42). Catalysed by isocitrate dehydrogenase: IDH1, IDH2. Alternatively: Isocitrate + NADP+ <=> 2-Oxoglutarate + CO2 + NADPH + H+ (R00267, EC 1.1.1.42). Catalysed by isocitrate dehydrogenase: IDH1, IDH2. Alternatively: Isocitrate + NAD+ <=> 2-Oxoglutarate + CO2 + NADH + H+ (R00709, EC 1.1.1.41). Catalysed by isocitrate dehydrogenase (NAD+): IDH3A (112856068), IDH3G (112864951), IDH3B (112868802), IDH3G (112870839).
(4) 2-Oxoglutarate + Enzyme N6-(lipoyl)lysine => [Dihydrolipoyllysine-residue succinyltransferase] S-succinyldihydrolipoyllysine. 2-Oxoglutarate + Thiamin diphosphate <=> 3-Carboxy-1-hydroxypropyl-ThPP + CO2 (R00621, EC 1.2.4.2). Catalysed by 2-oxoglutarate dehydrogenase E1 component: OGDHL (112854438), OGDH (112859873). Then: 3-Carboxy-1-hydroxypropyl-ThPP + Enzyme N6-(lipoyl)lysine <=> [Dihydrolipoyllysine-residue succinyltransferase] S-succinyldihydrolipoyllysine + Thiamin diphosphate (R03316, EC 1.2.4.2). Catalysed by 2-oxoglutarate dehydrogenase E1 component: OGDHL, OGDH. Alternatively: 2-Oxoglutarate + Enzyme N6-(lipoyl)lysine <=> [Dihydrolipoyllysine-residue succinyltransferase] S-succinyldihydrolipoyllysine + CO2 (R01700, EC 1.2.4.2). Catalysed by 2-oxoglutarate dehydrogenase E1 component: OGDHL, OGDH.
(5) [Dihydrolipoyllysine-residue succinyltransferase] S-succinyldihydrolipoyllysine => Succinyl-CoA + Enzyme N6-(dihydrolipoyl)lysine. Succinyl-CoA + Enzyme N6-(dihydrolipoyl)lysine <=> CoA + [Dihydrolipoyllysine-residue succinyltransferase] S-succinyldihydrolipoyllysine (R02570, EC 2.3.1.61). Catalysed by 2-oxoglutarate dehydrogenase E2 component (dihydrolipoamide succinyltransferase): DLST (112856096).
(6) Enzyme N6-(dihydrolipoyl)lysine => Enzyme N6-(lipoyl)lysine. Enzyme N6-(dihydrolipoyl)lysine + NAD+ <=> Enzyme N6-(lipoyl)lysine + NADH + H+ (R07618, EC 1.8.1.4). Catalysed by dihydrolipoyl dehydrogenase: DLD (112867065).
(7) Succinyl-CoA <=> Succinate. GTP + Succinate + CoA <=> GDP + Orthophosphate + Succinyl-CoA (R00432, EC 6.2.1.4). Catalysed by succinyl-CoA synthetase alpha subunit: SUCLG1 (112868876); succinyl-CoA synthetase beta subunit: SUCLG2 (112853037), SUCLA2 (112860358). Alternatively: ITP + Succinate + CoA <=> IDP + Orthophosphate + Succinyl-CoA (R00727, EC 6.2.1.4). Catalysed by succinyl-CoA synthetase alpha subunit: SUCLG1; succinyl-CoA synthetase beta subunit: SUCLG2, SUCLA2.
(8) Succinate <=> Fumarate. Quinone + Succinate <=> Hydroquinone + Fumarate (R02164, EC 1.3.5.1). Catalysed by succinate dehydrogenase (ubiquinone) flavoprotein subunit: SDHA (112860213); succinate dehydrogenase (ubiquinone) iron-sulfur subunit: SDHB (112871838); succinate dehydrogenase (ubiquinone) cytochrome b560 subunit: SDHC (112851739); succinate dehydrogenase (ubiquinone) membrane anchor subunit: 112860597, SDHD (112865224).
(9) Fumarate <=> (S)-Malate. (S)-Malate <=> Fumarate + H2O (R01082, EC 4.2.1.2). Catalysed by fumarate hydratase, class II: FH (112863184).
(10) (S)-Malate <=> Oxaloacetate. (S)-Malate + NAD+ <=> Oxaloacetate + NADH + H+ (R00342, EC 1.1.1.37). Catalysed by malate dehydrogenase: MDH1 (112868859); malate dehydrogenase: MDH2 (112859992).

Pentose phosphate pathway, oxidative phase, glucose-6P => ribulose-5P (module M00006, complete in this genome)
(1) beta-D-Glucose 6-phosphate => D-Glucono-1,5-lactone 6-phosphate. beta-D-Glucose 6-phosphate + NADP+ <=> D-Glucono-1,5-lactone 6-phosphate + NADPH + H+ (R02736, EC 1.1.1.363, 1.1.1.49). Catalysed by glucose-6-phosphate 1-dehydrogenase: G6PD (112871175); hexose-6-phosphate dehydrogenase: H6PD (112848620). Alternatively: beta-D-Glucose 6-phosphate + NAD+ <=> D-Glucono-1,5-lactone 6-phosphate + NADH + H+ (R10907, EC 1.1.1.363). Catalysed by glucose-6-phosphate 1-dehydrogenase: G6PD.
(2) D-Glucono-1,5-lactone 6-phosphate => 6-Phospho-D-gluconate. D-Glucono-1,5-lactone 6-phosphate + H2O <=> 6-Phospho-D-gluconate (R02035, EC 3.1.1.31). Catalysed by 6-phosphogluconolactonase: PGLS (112852382); hexose-6-phosphate dehydrogenase: H6PD.
(3) 6-Phospho-D-gluconate => D-Ribulose 5-phosphate. 6-Phospho-D-gluconate + NADP+ <=> D-Ribulose 5-phosphate + CO2 + NADPH + H+ (R01528, EC 1.1.1.44). Catalysed by 6-phosphogluconate dehydrogenase: PGD (112868695). Alternatively: 6-Phospho-D-gluconate + NAD+ <=> D-Ribulose 5-phosphate + CO2 + NADH + H+ (R10221, EC 1.1.1.343). Catalysed by 6-phosphogluconate dehydrogenase: PGD.

Glycine cleavage system (module M00621, complete in this genome)
(1) Glycine + Lipoylprotein <=> [Protein]-S8-aminomethyldihydrolipoyllysine + CO2 (R03425, EC 1.4.4.2). Catalysed by glycine cleavage system P protein (glycine dehydrogenase): GLDC (112858501).
(2) [Protein]-S8-aminomethyldihydrolipoyllysine + Tetrahydrofolate <=> Dihydrolipoylprotein + 5,10-Methylenetetrahydrofolate + Ammonia (R04125, EC 2.1.2.10). Catalysed by glycine cleavage system T protein (aminomethyltransferase): AMT (112852738).
(3) Dihydrolipoylprotein => Lipoylprotein. Dihydrolipoylprotein + NAD+ <=> Lipoylprotein + NADH + H+ (R03815, EC 1.8.1.4). Catalysed by dihydrolipoyl dehydrogenase: DLD.
(4) From the substrate of step 2: Glycine + Tetrahydrofolate => Ammonia + 5,10-Methylenetetrahydrofolate. Glycine + Tetrahydrofolate + NAD+ <=> 5,10-Methylenetetrahydrofolate + Ammonia + CO2 + NADH + H+ (R01221, EC 1.4.1.27). Catalysed by glycine cleavage system P protein (glycine dehydrogenase): GLDC; dihydrolipoyl dehydrogenase: DLD; glycine cleavage system T protein (aminomethyltransferase): AMT; glycine cleavage system H protein: GCSH (112857331), 112871077.

Serine biosynthesis, glycerate-3P => serine (module M00020, complete in this genome)
(1) 3-Phospho-D-glycerate => 3-Phosphonooxypyruvate. 3-Phospho-D-glycerate + NAD+ <=> 3-Phosphonooxypyruvate + NADH + H+ (R01513, EC 1.1.1.95). Catalysed by D-3-phosphoglycerate dehydrogenase / 2-oxoglutarate reductase: PHGDH (112865096).
(2) 3-Phosphonooxypyruvate => O-Phospho-L-serine. O-Phospho-L-serine + 2-Oxoglutarate <=> 3-Phosphonooxypyruvate + L-Glutamate (R04173, EC 2.6.1.52). Catalysed by phosphoserine aminotransferase: PSAT1 (112868633).
(3) O-Phospho-L-serine => L-Serine. O-Phospho-L-serine + H2O <=> L-Serine + Orthophosphate (R00582, EC 3.1.3.3). Catalysed by phosphoserine phosphatase: PSPH (112860081).

Propanoyl-CoA metabolism, propanoyl-CoA => succinyl-CoA (module M00741, complete in this genome)
(1) Propanoyl-CoA => (S)-Methylmalonyl-CoA. ATP + Propanoyl-CoA + HCO3- <=> ADP + Orthophosphate + (S)-Methylmalonyl-CoA (R01859, EC 6.4.1.3). Catalysed by propionyl-CoA carboxylase alpha subunit: PCCA (112860749); propionyl-CoA carboxylase beta subunit: PCCB (112850155).
(2) (S)-Methylmalonyl-CoA => (R)-Methylmalonyl-CoA. (R)-Methylmalonyl-CoA <=> (S)-Methylmalonyl-CoA (R02765, EC 5.1.99.1). Catalysed by methylmalonyl-CoA/ethylmalonyl-CoA epimerase: MCEE (112855431).
(3) (R)-Methylmalonyl-CoA <=> Succinyl-CoA (R00833, EC 5.4.99.2). Catalysed by methylmalonyl-CoA mutase: MMUT (112861970).

Pentose phosphate pathway (Pentose phosphate cycle) (module M00004, partly present)
(1) beta-D-Glucose 6-phosphate => D-Glucono-1,5-lactone 6-phosphate. Reaction R02736 (G6PD, H6PD), as in step 1 of module M00006. Alternatively: Reaction R10907 (G6PD), as in step 1 of module M00006.
(2) D-Glucono-1,5-lactone 6-phosphate => 6-Phospho-D-gluconate. Reaction R02035 (PGLS, H6PD), as in step 2 of module M00006.
(3) 6-Phospho-D-gluconate => D-Ribulose 5-phosphate. Reaction R01528 (PGD), as in step 3 of module M00006. Alternatively: Reaction R10221 (PGD), as in step 3 of module M00006.
(4) D-Ribulose 5-phosphate <=> D-Xylulose 5-phosphate (R01529, EC 5.1.3.1). Catalysed by ribulose-phosphate 3-epimerase: RPE (112871503).
(5) From the product of step 3: D-Ribulose 5-phosphate <=> D-Ribose 5-phosphate. D-Ribose 5-phosphate <=> D-Ribulose 5-phosphate (R01056, EC 5.3.1.6). Catalysed by ribose 5-phosphate isomerase A: RPIA (112864028).
(6) D-Ribose 5-phosphate + D-Xylulose 5-phosphate <=> Sedoheptulose 7-phosphate + D-Glyceraldehyde 3-phosphate. Sedoheptulose 7-phosphate + D-Glyceraldehyde 3-phosphate <=> D-Ribose 5-phosphate + D-Xylulose 5-phosphate (R01641, EC 2.2.1.1). Catalysed by transketolase: TKT (112852640), TKTL2 (112858452), TKTL1 (112870920).
(7) Sedoheptulose 7-phosphate + D-Glyceraldehyde 3-phosphate <=> D-Erythrose 4-phosphate + D-Fructose 6-phosphate. Reaction R08575. No gene is listed for this step.
(8) D-Erythrose 4-phosphate + D-Xylulose 5-phosphate <=> D-Fructose 6-phosphate + D-Glyceraldehyde 3-phosphate. D-Fructose 6-phosphate + D-Glyceraldehyde 3-phosphate <=> D-Erythrose 4-phosphate + D-Xylulose 5-phosphate (R01067, EC 2.2.1.1). Catalysed by transketolase: TKT, TKTL2, TKTL1.
(9) D-Fructose 6-phosphate <=> alpha-D-Glucose 6-phosphate. Reaction R13199 (GPI), as in step 2 of module M00001.
(10) alpha-D-Glucose 6-phosphate <=> beta-D-Glucose 6-phosphate (R02739, EC 5.3.1.9). Catalysed by glucose-6-phosphate isomerase: GPI.

Reductive pentose phosphate cycle (Calvin cycle) (module M00165, partly present)
(1) CO2 + D-Ribulose 1,5-bisphosphate => 3-Phospho-D-glycerate. Reaction R00024. No gene is listed for this step.
(2) 3-Phospho-D-glycerate <=> 3-Phospho-D-glyceroyl phosphate. Reaction R01512 (PGK2, PGK1), as in step 7 of module M00001.
(3) 3-Phospho-D-glyceroyl phosphate <=> D-Glyceraldehyde 3-phosphate. Reaction R01061 (112854162, 112854285, 112867909), as in step 6 of module M00001.
(4) D-Glyceraldehyde 3-phosphate <=> Glycerone phosphate. Reaction R01015 (TPI1), as in step 5 of module M00001.
(5) D-Glyceraldehyde 3-phosphate + Glycerone phosphate <=> D-Fructose 1,6-bisphosphate. Reaction R01068 (ALDOC, ALDOA, ALDOB), as in step 4 of module M00001.
(6) D-Fructose 1,6-bisphosphate => D-Fructose 6-phosphate. D-Fructose 1,6-bisphosphate + H2O <=> D-Fructose 6-phosphate + Orthophosphate (R00762, EC 3.1.3.11). Catalysed by fructose-1,6-bisphosphatase I: FBP1 (112868583).
(7) D-Fructose 6-phosphate + D-Glyceraldehyde 3-phosphate <=> D-Erythrose 4-phosphate + D-Xylulose 5-phosphate. Reaction R01067 (TKT, TKTL2, TKTL1), as in step 8 of module M00004.
(8) D-Erythrose 4-phosphate + Glycerone phosphate => Sedoheptulose 1,7-bisphosphate. Sedoheptulose 1,7-bisphosphate <=> Glycerone phosphate + D-Erythrose 4-phosphate (R01829, EC 4.1.2.13). Catalysed by fructose-bisphosphate aldolase, class I: ALDOC, ALDOA, ALDOB.
(9) From the product of step 7: D-Erythrose 4-phosphate + D-Fructose 6-phosphate <=> Sedoheptulose 7-phosphate + D-Glyceraldehyde 3-phosphate. Reaction R08575. No gene is listed for this step.
(10) From the product of step 8: Sedoheptulose 1,7-bisphosphate => Sedoheptulose 7-phosphate. Reaction R01845. No gene is listed for this step.
(11) Sedoheptulose 7-phosphate + D-Glyceraldehyde 3-phosphate <=> D-Ribose 5-phosphate + D-Xylulose 5-phosphate. Reaction R01641 (TKT, TKTL2, TKTL1), as in step 6 of module M00004.
(12) D-Ribose 5-phosphate <=> D-Ribulose 5-phosphate. Reaction R01056 (RPIA), as in step 5 of module M00004.
(13) From the product of step 11: D-Xylulose 5-phosphate <=> D-Ribulose 5-phosphate. Reaction R01529 (RPE), as in step 4 of module M00004.
(14) D-Ribulose 5-phosphate => D-Ribulose 1,5-bisphosphate. Reaction R01523. No gene is listed for this step.

Photorespiration (module M00532, partly present)
(1) D-Ribulose 1,5-bisphosphate => 2-Phosphoglycolate + 3-Phospho-D-glycerate. Reaction R03140. No gene is listed for this step.
(2) 2-Phosphoglycolate => Glycolate. Reaction R01334. No gene is listed for this step.
(3) Glycolate + Oxygen <=> Glyoxylate + Hydrogen peroxide (R00475, EC 1.1.3.15). Catalysed by (S)-2-hydroxy-acid oxidase: HAO2 (112848517), HAO1 (112869296).
(4) Hydrogen peroxide => Oxygen. 2 Hydrogen peroxide <=> Oxygen + 2 H2O (R00009, EC 1.11.1.6). Catalysed by catalase: CAT (112865557).
(5) From the product of step 3: Glyoxylate + L-Glutamate => 2-Oxoglutarate + Glycine. Glycine + 2-Oxoglutarate <=> Glyoxylate + L-Glutamate (R00372, EC 2.6.1.44). Catalysed by alanine-glyoxylate transaminase / (R)-3-amino-2-methylpropionate-pyruvate transaminase: AGXT2 (112860450); alanine-glyoxylate transaminase / serine-glyoxylate transaminase / serine-pyruvate transaminase: AGXT (112867705).
* Alternative to step 5: Glyoxylate => Glycine. L-Alanine + Glyoxylate <=> Pyruvate + Glycine (R00369, EC 2.6.1.44). Catalysed by alanine-glyoxylate transaminase / (R)-3-amino-2-methylpropionate-pyruvate transaminase: AGXT2; alanine-glyoxylate transaminase / serine-glyoxylate transaminase / serine-pyruvate transaminase: AGXT.
(6) Glycine => L-Serine. 5,10-Methylenetetrahydrofolate + Glycine + H2O <=> Tetrahydrofolate + L-Serine (R00945, EC 2.1.2.1). Catalysed by glycine hydroxymethyltransferase: SHMT1 (112857067).
(7) L-Serine + Glyoxylate <=> Hydroxypyruvate + Glycine (R00588, EC 2.6.1.45). Catalysed by alanine-glyoxylate transaminase / serine-glyoxylate transaminase / serine-pyruvate transaminase: AGXT.
(8) Hydroxypyruvate => D-Glycerate. Reaction R01388 or R01392. No gene is listed for this step.
(9) D-Glycerate => 3-Phospho-D-glycerate. Reaction R01514. No gene is listed for this step.
(10) From the product of step 7: Glycine => Ammonia. Reaction R01221 (GLDC, DLD, AMT, GCSH, 112871077), as in step 4 of module M00621.

Malonate semialdehyde pathway, propanoyl-CoA => acetyl-CoA (module M00013, partly present)
(1) Propanoyl-CoA => Propenoyl-CoA. Electron-transferring flavoprotein + Propanoyl-CoA <=> Reduced electron-transferring flavoprotein + Propenoyl-CoA (R04432, EC 1.3.8.1). Catalysed by butyryl-CoA dehydrogenase: ACADS (112870239). Alternatively: Propanoyl-CoA + Oxygen <=> Propenoyl-CoA + Hydrogen peroxide (R12356, EC 1.3.3.6). Catalysed by acyl-CoA oxidase: ACOX3 (112858456), ACOX1 (112864715).
(2) Propenoyl-CoA => 3-Hydroxypropionyl-CoA. 3-Hydroxypropionyl-CoA <=> Propenoyl-CoA + H2O (R03045, EC 4.2.1.17). Catalysed by enoyl-CoA hydratase: ECHS1 (112854713).
(3) 3-Hydroxypropionyl-CoA => 3-Hydroxypropanoate. 3-Hydroxypropanoate + CoA <=> 3-Hydroxypropionyl-CoA + H2O (R03158, EC 3.1.2.4). Catalysed by 3-hydroxyisobutyryl-CoA hydrolase: HIBCH (112866524).
(4) 3-Hydroxypropanoate => 3-Oxopropanoate. Reaction R01608. No gene is listed for this step.
(5) 3-Oxopropanoate => Acetyl-CoA. 3-Oxopropanoate + CoA + NAD+ <=> Acetyl-CoA + CO2 + NADH + H+ (R00705, EC 1.2.1.18, 1.2.1.27). Catalysed by malonate-semialdehyde dehydrogenase (acetylating) / methylmalonate-semialdehyde dehydrogenase: ALDH6A1 (112855428). Alternatively: 3-Oxopropanoate + CoA + NADP+ <=> Acetyl-CoA + CO2 + NADPH + H+ (R00706, EC 1.2.1.18). Catalysed by malonate-semialdehyde dehydrogenase (acetylating) / methylmalonate-semialdehyde dehydrogenase: ALDH6A1.

C4-dicarboxylic acid cycle, NAD - malic enzyme type (module M00171, partly present)
(1) Phosphoenolpyruvate => Oxaloacetate. Reaction R00345. No gene is listed for this step.
(2) Oxaloacetate <=> L-Aspartate. L-Aspartate + 2-Oxoglutarate <=> Oxaloacetate + L-Glutamate (R00355, EC 2.6.1.1). Catalysed by aspartate aminotransferase, cytoplasmic: GOT1 (112854250), GOT1L1 (112858628); aspartate aminotransferase, mitochondrial: GOT2 (112857593).
(3) L-Aspartate <=> Oxaloacetate. Reaction R00355 (GOT1, GOT1L1, GOT2), as in step 2 of module M00171.
(4) Oxaloacetate <=> (S)-Malate. Reaction R00342 (MDH1, MDH2), as in step 10 of module M00009.
(5) (S)-Malate <=> Pyruvate. (S)-Malate + NAD+ <=> Pyruvate + CO2 + NADH + H+ (R00214, EC 1.1.1.38). Catalysed by malate dehydrogenase (oxaloacetate-decarboxylating): ME2 (112868271).
(6) Pyruvate <=> L-Alanine. L-Alanine + 2-Oxoglutarate <=> Pyruvate + L-Glutamate (R00258, EC 2.6.1.2). Catalysed by alanine transaminase: GPT2 (112857377), GPT (112859659).
(7) L-Alanine <=> Pyruvate. Reaction R00258 (GPT2, GPT), as in step 6 of module M00171.
(8) Pyruvate => Phosphoenolpyruvate. Reaction R00206. No gene is listed for this step.

Further reactions
* Crotonoyl-CoA <=> (S)-3-Hydroxybutanoyl-CoA. (S)-3-Hydroxybutanoyl-CoA <=> Crotonoyl-CoA + H2O (R03026, EC 4.2.1.17). Catalysed by enoyl-CoA hydratase: ECHS1.
* Acetoacetyl-CoA <=> Acetyl-CoA. 2 Acetyl-CoA <=> CoA + Acetoacetyl-CoA (R00238, EC 2.3.1.9). Catalysed by acetyl-CoA C-acetyltransferase: ACAT2 (112862221), ACAT1 (112865578).
* (2S)-Ethylmalonyl-CoA <=> (2R)-Ethylmalonyl-CoA (R09979, EC 5.1.99.1). Catalysed by methylmalonyl-CoA/ethylmalonyl-CoA epimerase: MCEE.
* Pyruvate => Oxaloacetate. ATP + Pyruvate + HCO3- <=> ADP + Orthophosphate + Oxaloacetate (R00344, EC 6.4.1.1). Catalysed by pyruvate carboxylase: PC (112851957).
* D-Glycerate => 2-Phospho-D-glycerate. D-Glycerate + ATP <=> 2-Phospho-D-glycerate + ADP (R08572, EC 2.7.1.165). Catalysed by glycerate 2-kinase: GLYCTK (112852732).
* Acetate => Acetyl-CoA. ATP + Acetate + CoA <=> AMP + Diphosphate + Acetyl-CoA (R00235, EC 6.2.1.1). Catalysed by acetyl-CoA synthetase: ACSS1 (112869193), ACSS2 (112869268).
* Glycerone => Glycerone phosphate. ATP + Glycerone <=> ADP + Glycerone phosphate (R01011, EC 2.7.1.29). Catalysed by triose/dihydroxyacetone kinase / FAD-AMP lyase (cyclizing): TKFC (112851995).
* (S)-Malate <=> Pyruvate + CO2. (S)-Malate + NADP+ <=> Pyruvate + CO2 + NADPH + H+ (R00216, EC 1.1.1.40). Catalysed by malate dehydrogenase (oxaloacetate-decarboxylating)(NADP+): ME1 (112862725), ME3 (112865296).
* D-Ribose 5-phosphate <=> 5-Phospho-alpha-D-ribose 1-diphosphate. ATP + D-Ribose 5-phosphate <=> AMP + 5-Phospho-alpha-D-ribose 1-diphosphate (R01049, EC 2.7.6.1). Catalysed by ribose-phosphate pyrophosphokinase: PRPS1L1 (112866649), PRPS1 (112870595), PRPS2 (112871611).
* 2-Oxoglutarate <=> L-Glutamate. L-Glutamate + NADP+ + H2O <=> 2-Oxoglutarate + Ammonia + NADPH + H+ (R00248, EC 1.4.1.3). Catalysed by glutamate dehydrogenase (NAD(P)+): GLUD1 (112854269).
* Pyruvate => Acetyl-CoA. Pyruvate + CoA + NAD+ <=> Acetyl-CoA + CO2 + NADH + H+ (R00209, EC 1.2.1.104). Catalysed by pyruvate dehydrogenase E1 component subunit alpha: PDHA2 (112858492), PDHA1 (112871680); pyruvate dehydrogenase E1 component subunit beta: PDHB (112852567); dihydrolipoyl dehydrogenase: DLD; pyruvate dehydrogenase E2 component (dihydrolipoyllysine-residue acetyltransferase): DLAT (112865533).
* Butanoyl-CoA => Crotonoyl-CoA. Butanoyl-CoA + FAD <=> FADH2 + Crotonoyl-CoA (R01175, EC 1.3.3.6, 1.3.8.1). Catalysed by acyl-CoA oxidase: ACOX3, ACOX1; butyryl-CoA dehydrogenase: ACADS.
* 2-Oxoglutarate => Succinyl-CoA. 2-Oxoglutarate + CoA + NAD+ <=> Succinyl-CoA + CO2 + NADH + H+ (R08549, EC 1.2.1.105). Catalysed by 2-oxoglutarate dehydrogenase E1 component: OGDHL, OGDH; dihydrolipoyl dehydrogenase: DLD; 2-oxoglutarate dehydrogenase E2 component (dihydrolipoamide succinyltransferase): DLST.
* alpha-D-Glucose 6-phosphate <=> beta-D-Fructose 6-phosphate (R02740, EC 5.3.1.9). Catalysed by glucose-6-phosphate isomerase: GPI.
* Ammonia => Carbamoyl phosphate. 2 ATP + Ammonia + CO2 + H2O <=> 2 ADP + Orthophosphate + Carbamoyl phosphate (R00149, EC 6.3.4.16). Catalysed by carbamoyl-phosphate synthase (ammonia): CPS1 (112866839).
* D-Gluconic acid => 6-Phospho-D-gluconate. ATP + D-Gluconic acid <=> ADP + 6-Phospho-D-gluconate (R01737, EC 2.7.1.12). Catalysed by gluconokinase: IDNK (112868722).
* Formaldehyde => Formate. S-Formylglutathione + H2O <=> Formate + Glutathione (R00527, EC 3.1.2.12). Catalysed by S-formylglutathione hydrolase: ESD (112860383).
* Formaldehyde => Formate. S-(Hydroxymethyl)glutathione + NAD+ <=> S-Formylglutathione + NADH + H+ (R06983, EC 1.1.1.284). Catalysed by S-(hydroxymethyl)glutathione dehydrogenase / alcohol dehydrogenase: ADH5 (112859015).
* D-Glucono-1,5-lactone => D-Gluconic acid. D-Glucono-1,5-lactone + H2O <=> D-Gluconic acid (R01519, EC 3.1.1.17). Catalysed by gluconolactonase: RGN (112870809).

Modules complete in this genome
* Serine biosynthesis, glycerate-3P => serine (M00020)
* Citrate cycle, first carbon oxidation, oxaloacetate => 2-oxoglutarate (M00010)
* Citrate cycle, second carbon oxidation, 2-oxoglutarate => oxaloacetate (M00011)
* Glycolysis, core module involving three-carbon compounds (M00002)
* PRPP biosynthesis, ribose-5P => PRPP (M00005)
* Pentose phosphate pathway, oxidative phase, glucose-6P => ribulose-5P (M00006)
* Glycolysis (Embden-Meyerhof pathway), glucose => pyruvate (M00001)
* Citrate cycle (TCA cycle, Krebs cycle) (M00009)
* Propanoyl-CoA metabolism, propanoyl-CoA => succinyl-CoA (M00741)
* Glycine cleavage system (M00621)
* Pyruvate oxidation, pyruvate => acetyl-CoA (M00307)
